One subsystem of Path2Models BMID000000142044, a genome-scale metabolic model of Ruthia magnifica subsp. Calyptogena magnifica: 1 reaction and 2 genes.
The model assigns no subsystems; reactions are grouped by the KEGG pathway of their KEGG reaction, so a group may be only a fragment of its pathway. Arrows are two-way because the pipeline did not curate directions.

1. R08035, EC 1.8.99.3
   2,4,6-triaminotoluene <=> 2,4-Diamino-6-hydroxylaminotoluene  (intracellular)
   Genes: Rmag_0869 or Rmag_0870

Genes: Rmag_0869, Rmag_0870

Subsystem: Nitrotoluene degradation